One subsystem of AGORA2 Clostridium botulinum A str Hall, a genome-scale metabolic model of Clostridium botulinum A str Hall, version 2.01: 55 reactions and 43 genes.

1. deoxycytidine kinase, EC 2.7.1.74
   ATP + Deoxycytidine ⇌ ADP + dCMP + H+  (cytosol)

2. Cytidylate Kinase (dCMP), EC 2.7.4.13, 2.7.4.14, 2.7.4.25
   ATP + dCMP ⇌ ADP + dCDP  (cytosol)
   Genes: g.1489.peg.445

3. adenylate kinase (dCTP)
   AMP + dCTP ⇌ ADP + dCDP  (cytosol)
   Genes: 441771.6.3281_17.peg

4. Adenylate Kinase, EC 2.7.4.3
   AMP + ATP ⇌ 2 ADP  (cytosol)
   Genes: 441771.6.3281_17.peg

5. adenylate kinase (dTTP)
   AMP + dTTP ⇌ ADP + dTDP  (cytosol)
   Genes: 441771.6.3281_17.peg

6. Adentylate Kinase (GTP), EC 2.7.4.10, 2.7.4.4
   AMP + GTP ⇌ ADP + GDP  (cytosol)
   Genes: 441771.6.3281_17.peg

7. Adenylate Cyclase, EC 4.6.1.1
   ATP → 3,5-cyclic AMP(1-) + Diphosphate  (cytosol)
   Genes: ((g.1489.peg.381)) or ((g.1489.peg.381))

8. Adenosine Kinase, EC 2.7.1.20, 2.7.1.74
   Adenosine + ATP → ADP + AMP + H+  (cytosol)
   Genes: g.1489.peg.2357

9. ADPribose Diphosphatase, EC 3.6.1.13
   ADPribose + H2O → AMP + 2 H+ + alpha-D-Ribose 5-phosphate  (cytosol)
   Genes: g.1489.peg.2919 or g.1489.peg.2973 or g.1489.peg.877

10. Adenylosuccinate Synthase, EC 6.3.4.4
   L-aspartate + GTP + IMP → N6-(1,2-Dicarboxyethyl)-AMP + GDP + 2 H+ + phosphate  (cytosol)
   Genes: 441771.6.3437.peg

11. 3, 5-Bisphosphate Nucleotidase, EC 3.1.3.7, 3.1.3.97
   H2O + adenosine 3,5-bismonophosphate(4-) → AMP + phosphate  (cytosol)

12. CTP Synthase (NH3), EC 6.3.4.2
   ATP + Ammonium + UTP → ADP + CTP + 2 H+ + phosphate  (cytosol)
   Genes: ((g.1489.peg.963)) or ((g.1489.peg.1159))

13. adenylate kinase (CTP)
   AMP + CTP ⇌ ADP + CDP  (cytosol)
   Genes: 441771.6.3281_17.peg

14. Cytidylate Kinase (CMP), EC 2.7.4.14, 2.7.4.25
   ATP + CMP ⇌ ADP + CDP  (cytosol)
   Genes: g.1489.peg.445

15. Ribonucleoside-Diphosphate Reductase (CDP), EC 1.17.4.1
   CDP + Reduced thioredoxin → dCDP + H2O + Oxidized thioredoxin  (cytosol)
   Genes: ((g.1489.peg.1348)) or ((g.1489.peg.1051 or g.1489.peg.1879))

16. ribonucleoside-triphosphate reductase (CTP), EC 1.17.4.2
   CTP + Reduced thioredoxin → dCTP + H2O + Oxidized thioredoxin  (cytosol)
   Genes: g.1489.peg.3047

17. ATPcytidine 5-Phosphotransferase, EC 2.7.1.213, 2.7.1.48
   ATP + Cytidine → ADP + CMP + H+  (cytosol)
   Genes: ((g.1489.peg.1079)) or ((g.1489.peg.1548))

18. cytidine kinase (GTP), EC 2.7.1.213, 2.7.1.48
   Cytidine + GTP → CMP + GDP + H+  (cytosol)
   Genes: ((g.1489.peg.1079)) or ((g.1489.peg.1548))

19. ITPcytidine 5-phosphotransferase, EC 2.7.4.14
   Cytidine + ITP(3-) → CMP + H+ + IDP(3-)  (cytosol)
   Genes: g.1489.peg.445

20. UTPcytidine 5-phosphotransferase, EC 2.7.1.48
   Cytidine + UTP → CMP + H+ + UDP  (cytosol)
   Genes: ((g.1489.peg.1079)) or ((g.1489.peg.1548))

21. Deoxyadenosine Deaminase, EC 3.5.4.4
   2-deoxyadenosine + H2O + H+ → Deoxyinosine + Ammonium  (cytosol)
   Genes: g.1489.peg.3019

22. Deoxyguanylate Kinase (dGMP:ATP), EC 2.7.4.12, 2.7.4.13, 2.7.4.8
   ATP + dGMP ⇌ ADP + dGDP  (cytosol)
   Genes: ((g.1489.peg.1764)) or ((g.1489.peg.1764))

23. adenylate kinase (dGTP)
   AMP + dGTP ⇌ ADP + dGDP  (cytosol)
   Genes: 441771.6.3281_17.peg

24. Deoxyuridine Kinase (ATP:Deoxyuridine), EC 2.7.1.145, 2.7.1.21
   ATP + Deoxyuridine → ADP + dUMP + H+  (cytosol)
   Genes: g.1489.peg.535

25. Thymidylate Synthase, EC 2.1.1.45
   dUMP + 5,10-Methylenetetrahydrofolate → 7,8-Dihydrofolate + dTMP  (cytosol)
   Genes: g.1489.peg.3061

26. DTMP Kinase, EC 2.7.4.12, 2.7.4.13, 2.7.4.9
   ATP + dTMP → ADP + dTDP  (cytosol)
   Genes: g.1489.peg.2541

27. ATP:dUMP Phosphotransferase, EC 3.2.1.18
   ATP + dUMP ⇌ ADP + dUDP  (cytosol)
   Genes: g.1489.peg.1764

28. adenylate kinase (dUTP)
   AMP + dUTP ⇌ ADP + dUDP  (cytosol)
   Genes: 441771.6.3281_17.peg

29. Deoxyuridine Phosphorylase, EC 2.4.2.1, 2.4.2.2, 2.4.2.3, 2.4.2.4
   Deoxyuridine + phosphate ⇌ 2-Deoxy-D-ribose 1-phosphate + uracil  (cytosol)
   Genes: ((g.1489.peg.873)) or ((g.1489.peg.382))

30. Guanosine ribohydrolase, EC 3.2.2.1
   Guanosine + H2O → Guanine + D-ribose  (cytosol)
   Genes: g.1489.peg.1991

31. IMP Dehydrogenase, EC 1.1.1.205
   H2O + IMP + NAD+ → H+ + NADH + Xanthosine 5-phosphate  (cytosol)
   Genes: 441771.6.3116_19.peg

32. GMP Synthase, EC 6.3.5.2
   ATP + L-glutamine + H2O + Xanthosine 5-phosphate → AMP + L-glutamate + GMP + 2 H+ + Diphosphate  (cytosol)
   Genes: 441771.6.195_17.peg or 441771.6.3117_17.peg

33. Guanylate Kinase (GMP:ATP), EC 2.7.4.8
   ATP + GMP ⇌ ADP + GDP  (cytosol)
   Genes: ((g.1489.peg.1764)) or ((g.1489.peg.1764))

34. guanylate kinase (GMPdATP), EC 2.7.4.8
   dATP + GMP ⇌ dADP + GDP  (cytosol)
   Genes: g.1489.peg.1764

35. adenylate kinase (dATP)
   AMP + dATP ⇌ ADP + dADP  (cytosol)
   Genes: 441771.6.3281_17.peg

36. ATP:AMP Phosphotransferase Ec:2.7.4.11
   ATP + dAMP(2-) ⇌ ADP + dADP  (cytosol)
   Genes: g.1489.peg.2695

37. Inosine hydrolase, EC 3.2.2.8
   H2O + Inosine → Hypoxanthine + D-ribose  (cytosol)
   Genes: g.1489.peg.1991

38. hypoxanthine dehydrogenase, EC 1.17.1.4
   H2O + Hypoxanthine + NAD+ → H+ + NADH + Xanthine  (cytosol)
   Genes: ((g.1489.peg.1662 or g.1489.peg.1626 or g.1489.peg.935 or g.1489.peg.1416)) or ((g.1489.peg.891 or g.1489.peg.1790 or g.1489.peg.1521)) or ((g.1489.peg.764 or g.1489.peg.1914 or g.1489.peg.1118))

39. Purine-Nucleoside Phosphorylase (Xanthosine), EC 2.4.2.-, 2.4.2.1
   phosphate + xanthosine ⇌ alpha-D-Ribose 1-phosphate + Xanthine  (cytosol)
   Genes: g.1489.peg.873

40. Purine-Nucleoside Phosphorylase (Adenosine), EC 2.4.2.1
   Adenosine + phosphate ⇌ Adenine + alpha-D-Ribose 1-phosphate  (cytosol)
   Genes: g.1489.peg.873

41. adenine deaminase, EC 3.5.4.2
   Adenine + H2O + H+ → Hypoxanthine + Ammonium  (cytosol)
   Genes: g.1489.peg.2060

42. Ribonucleoside-Diphosphate Reductase (ADP), EC 1.17.4.1
   ADP + Reduced thioredoxin → dADP + H2O + Oxidized thioredoxin  (cytosol)
   Genes: ((g.1489.peg.1348)) or ((g.1489.peg.1879 or g.1489.peg.1051))

43. Ribonucleoside-Diphosphate Reductase (GDP), EC 1.17.4.1
   GDP + Reduced thioredoxin → dGDP + H2O + Oxidized thioredoxin  (cytosol)
   Genes: ((g.1489.peg.1348)) or ((g.1489.peg.1051 or g.1489.peg.1879))

44. Ribonucleoside-Diphosphate Reductase (UDP), EC 1.17.4.1
   Reduced thioredoxin + UDP → dUDP + H2O + Oxidized thioredoxin  (cytosol)
   Genes: ((g.1489.peg.1348)) or ((g.1489.peg.1879 or g.1489.peg.1051))

45. ribonucleoside-triphosphate reductase (ATP), EC 1.17.4.2
   ATP + Reduced thioredoxin → dATP + H2O + Oxidized thioredoxin  (cytosol)
   Genes: g.1489.peg.3047

46. ribonucleoside-triphosphate reductase (GTP), EC 1.17.4.2
   GTP + Reduced thioredoxin → dGTP + H2O + Oxidized thioredoxin  (cytosol)
   Genes: g.1489.peg.3047

47. Nucleoside triphosphate tripolyhydrolase, EC 3.1.5.1
   dGTP + H2O → Deoxyguanosine + triphosphate(5-)  (cytosol)
   Genes: g.1489.peg.1647

48. adenylate kinase (Inorganic triphosphate), EC 2.7.4.3
   AMP + triphosphate(5-) ⇌ ADP + Diphosphate  (cytosol)
   Genes: g.1489.peg.2695

49. ribonucleoside-triphosphate reductase (UTP), EC 1.17.4.2
   Reduced thioredoxin + UTP → dUTP + H2O + Oxidized thioredoxin  (cytosol)
   Genes: g.1489.peg.3047

50. Sulfate Adenylyltransferase, EC 2.7.7.4
   ATP + H+ + sulfate → 5-adenylyl sulfate(2-) + Diphosphate  (cytosol)
   Genes: 441771.6.1812_11.peg

51. Thymidine Kinase (ATP:Thymidine), EC 2.7.1.145, 2.7.1.21
   ATP + Thymidine → ADP + dTMP + H+  (cytosol)
   Genes: g.1489.peg.535

52. UMP Kinase, EC 2.7.4.14, 2.7.4.22, 2.7.4.4
   ATP + UMP ⇌ ADP + UDP  (cytosol)
   Genes: 441771.4.peg.2121

53. Uridine triphosphate:AMP phosphotransferase, EC 2.7.4.10
   AMP + UTP ⇌ ADP + UDP  (cytosol)
   Genes: 441771.6.3281_17.peg

54. Guanosine Aminohydrolase, EC 3.5.4.15
   Guanosine + H2O + H+ ⇌ Ammonium + xanthosine  (cytosol)
   Genes: g.1489.peg.590

55. Xanthosine hydrolase, EC 3.2.2.8
   H2O + xanthosine → D-ribose + Xanthine  (cytosol)
   Genes: g.1489.peg.1991

Genes: g.1489.peg.2060, 441771.6.3281_17.peg, g.1489.peg.2695, g.1489.peg.381, g.1489.peg.2357, g.1489.peg.2919, g.1489.peg.2973, g.1489.peg.877, 441771.6.3437.peg, g.1489.peg.963, g.1489.peg.1159, g.1489.peg.1079, g.1489.peg.1548, g.1489.peg.445, g.1489.peg.3019, g.1489.peg.1764, g.1489.peg.2541, g.1489.peg.535, g.1489.peg.873, g.1489.peg.382, 441771.6.195_17.peg, 441771.6.3117_17.peg, g.1489.peg.1991, g.1489.peg.1662, g.1489.peg.1626, g.1489.peg.935, g.1489.peg.1416, g.1489.peg.891, g.1489.peg.1790, g.1489.peg.1521, g.1489.peg.764, g.1489.peg.1914, g.1489.peg.1118, 441771.6.3116_19.peg, g.1489.peg.1647, g.1489.peg.1348, g.1489.peg.1879, g.1489.peg.1051, g.1489.peg.3047, 441771.6.1812_11.peg, g.1489.peg.3061, 441771.4.peg.2121, g.1489.peg.590

Subsystem: Nucleotide interconversion